Path2Models BMID000000141926: Reactions with no subsystem (part 9 of 9)
Organism: Mycobacterium sp. (strain KMS)
1035 reactions and 904 genes.

909. MNXR20666_i, EC 3.1.3.48
   H2O + a protein-L-tyrosine phosphate <=> a [protein]-L-tyrosine + phosphate  (intracellular)
   Genes: MetaCyc_GH4X_109_MONOMER or MetaCyc_GH4X_958_MONOMER or MetaCyc_GH4X_3435_MONOMER or MetaCyc_GH4X_4655_MONOMER

910. MNXR19648_i, EC 3.1.21.2
   an AP(apurinic or apyrimidinic) site created by glycosylic bond cleavage <=> AP site removed from DNA  (intracellular)
   Genes: MetaCyc_GH4X_998_MONOMER

911. MNXR63859_i, EC 3.1.11.5
   double-stranded DNA <=> a 5'-phosphooligonucleotide  (intracellular)
   Genes: MetaCyc_GH4X_5568_MONOMER or MetaCyc_GH4X_1457_MONOMER or MetaCyc_GH4X_919_MONOMER or MetaCyc_GH4X_922_MONOMER or MetaCyc_GH4X_923_MONOMER

912. MNXR24139_i, EC 3.2.2.23
   an AP(apurinic or apyrimidinic) site created by glycosylic bond cleavage <=> a damaged DNA (purine or pyrimidine)  (intracellular)
   Genes: MetaCyc_GH4X_3702_MONOMER or MetaCyc_GH4X_1290_MONOMER or MetaCyc_GH4X_2009_MONOMER or MetaCyc_GH4X_4464_MONOMER

913. MNXR22400_i
   cyclic- 3,4-O-oxalyl-L-threonate <=> cyclic-2,3-O-oxalyl-L-threonate  (intracellular)

914. MNXR22398_i
   2,3-diketogulonate <=> 2-carboxy-L-xylonolactone  (intracellular)

915. MNXR22399_i
   H2O + 2-carboxy-L-xylonolactone <=> H(+) + 2-carboxy-L-threo-pentonate  (intracellular)

916. MNXR55552_i, EC 2.7.6.5
   H(+) + guanosine 3',5'-bis(diphosphate) + AMP <=> ATP + GDP(2-)  (intracellular)
   Genes: MetaCyc_GH4X_2344_MONOMER

917. MNXR61585_i, EC 2.4.1.57
   H(+) + 1-phosphatidyl-myo-inositol 2-mannose + GDP(2-) <=> a 1-phosphatidyl-1D-myo-inositol + GDP-alpha-D-mannose  (intracellular)
   Genes: MetaCyc_GH4X_2310_MONOMER

918. MNXR62520_i, EC 2.4.1.270
   H(+) + 2-O-(alpha-D-glucopyranosyl)-3-O-phospho-D-glycerate + GDP-alpha-D-mannose <=> H(+) + GDP(2-) + 2-[2-O-(α-D-mannopyranosyl)-α-D-glucopyranosyl]-3-phospho-D-glycerate  (intracellular)

919. MNXR37496_i, EC 3.1.3.-
   H2O + 2-[2-O-(α-D-mannopyranosyl)-α-D-glucopyranosyl]-3-phospho-D-glycerate <=> 2-[2-O-(α-D-mannopyranosyl)-α-D-glucopyranosyl]-D-glycerate + phosphate  (intracellular)

920. MNXR63988_i, EC 1.17.4.-
   H2O + dGDP + an oxidized NrdH glutaredoxin-like protein <=> GDP(2-) + a reduced NrdH glutaredoxin-like protein  (intracellular)

921. MNXR62119_i, EC 1.17.4.-
   CDP + an oxidized NrdH glutaredoxin-like protein <=> H2O + dCDP + a reduced NrdH glutaredoxin-like protein  (intracellular)

922. MNXR63986_i, EC 1.17.4.-
   UDP + a reduced NrdH glutaredoxin-like protein <=> H2O + dUDP + an oxidized NrdH glutaredoxin-like protein  (intracellular)

923. MNXR63987_i, EC 1.17.4.-
   H2O + dADP + an oxidized NrdH glutaredoxin-like protein <=> ADP + a reduced NrdH glutaredoxin-like protein  (intracellular)

924. MNXR61591_i, EC 2.4.1.83
   H(+) + a dolichyl phosphate + GDP-alpha-D-mannose <=> GDP(2-) + a dolichyl β-D-mannosyl phosphate  (intracellular)
   Genes: MetaCyc_GH4X_2565_MONOMER

925. MNXR54908_i
   H(+) + (S)-lactate + GTP <=> H(+) + (2S)-2-phospholactate + GDP(2-)  (intracellular)

926. MNXR9823_i, EC 3.3.2.8
   H2O + (4R)-limonene 1alpha,2alpha-epoxide <=> (1S,2S,4R)-limonene-1,2-diol  (intracellular)
   Genes: MetaCyc_GH4X_2187_MONOMER or MetaCyc_GH4X_2814_MONOMER

927. MNXR23800_i
   H(+) + (1S,4R)-1-hydroxylimonen-2-one + reduced DCPIP <=> (1S,2S,4R)-limonene-1,2-diol + 2,6-dichloroindophenol  (intracellular)
   Genes: MetaCyc_GH4X_3863_MONOMER

928. MNXR23801_i
   H(+) + (1R,4S)-1-hydroxylimonen-2-one + reduced DCPIP <=> (1R,2R,4S)-limonene-1,2-diol + 2,6-dichloroindophenol  (intracellular)
   Genes: MetaCyc_GH4X_3863_MONOMER

929. MNXR6608_i, EC 3.3.2.8
   limonene 1,2-epoxide + H2O <=> limonene-1,2-diol  (intracellular)
   Genes: MetaCyc_GH4X_2187_MONOMER or MetaCyc_GH4X_2814_MONOMER

930. MNXR24441_i, EC 1.-.-.-
   H(+) + a 3-oxo-C87-trans-keto-mycolate-[pks13-c-ppb] <=> a C87-trans-keto-mycolate-[pks13-c-ppb]  (intracellular)

931. MNXR24440_i, EC 1.-.-.-
   H(+) + a 3-oxo-C86-cis-keto-mycolate-[pks13-c-ppb] <=> a C86-cis-keto-mycolate-[pks13-c-ppb]  (intracellular)

932. MNXR24439_i, EC 1.-.-.-
   H(+) + a 3-oxo-C86-trans-methoxy-mycolate-[pks13-c-ppb] <=> a C86-trans-methoxy-mycolate-[pks13-c-ppb]  (intracellular)

933. MNXR24438_i, EC 1.-.-.-
   H(+) + a 3-oxo-C85-cis-methoxy-mycolate-[pks13-c-ppb] <=> a C85-cis-methoxy-mycolate-[pks13-c-ppb]  (intracellular)

934. MNXR24437_i, EC 1.-.-.-
   H(+) + a 3-oxo-C78-α-mycolate-[pks13-c-ppb] <=> a C78-α-mycolate-[pks13-c-ppb]  (intracellular)

935. MNXR19655_i, EC 3.1.22.4
   DNA combined with exogenous DNA to form a recombinational junction <=> resolution of recombinational junction formation of two intact strands  (intracellular)
   Genes: MetaCyc_GH4X_2329_MONOMER or MetaCyc_GH4X_2331_MONOMER

936. MNXR1986_i, EC 3.1.2.2, 3.1.2.20
   H2O + myristoyl-CoA(4-) <=> H(+) + CoA + myristate  (intracellular)
   Genes: MetaCyc_GH4X_2313_MONOMER

937. MNXR1984_i, EC 3.1.2.2, 3.1.2.20
   H2O + decanoyl-CoA <=> H(+) + caprate + CoA  (intracellular)

938. MNXR61873_i, EC 3.1.1.29
   H2O + N-substituted aminoacyl-tRNA <=> an N-substituted amino acid + polynucleotide  (intracellular)
   Genes: MetaCyc_GH4X_4381_MONOMER

939. MNXR37688_i, EC 6.2.1.26
   ADP + phosphate + 4-(2'-carboxyphenyl)-4-oxobutyryl-CoA <=> CoA + 2-succinatobenzoate + ATP  (intracellular)
   Genes: MetaCyc_GH4X_3291_MONOMER or MetaCyc_GH4X_744_MONOMER

940. MNXR62606_i, EC 3.1.1.29
   H2O + Asn-tRNA(Asn) <=> 2 H(+) + L-asparagine zwitterion + tRNA(Asn)  (intracellular)
   Genes: MetaCyc_GH4X_4381_MONOMER

941. MNXR1985_i, EC 2.3.1.16, 3.1.2.2, 3.1.2.20
   H2O + lauroyl-CoA(4-) <=> H(+) + CoA + laurate  (intracellular)

942. MNXR21736_i, EC 1.11.1.19
   4 H(+) + phthalate(2-) + 2,2'-disulfonyl azobenzene + 3-[(4-amino-6-chloro-1,3,5-triazin-2-yl)amino]benzenesulfonate <=> Reactive Blue 5 + hydrogen peroxide  (intracellular)
   Genes: MetaCyc_GH4X_593_MONOMER

943. MNXR24562_i
   a cis,cis-delta3,15-C34:2-[acp] <=> a trans-delta2-cis-delta15-C34:2-[acp]  (intracellular)

944. MNXR24489_i
   a cis-docos-3-enoyl-[acp] <=> a trans-docos-2-enoyl-[acp]  (intracellular)

945. MNXR19906_i, EC 3.4.21.88
   cleaved repressor LexA <=> repressor LexA  (intracellular)
   Genes: MetaCyc_GH4X_2227_MONOMER

946. R07408, EC 1.4.3.10, 1.5.99.6, 2.6.1.82
   1-pyrroline + H2O <=> 4-ammoniobutanal  (intracellular)

947. MNXR10776_i, EC 3.1.1.13, 3.1.1.2, 3.1.1.3
   H(+) + butyrate + 1,2-dibutyrin <=> tributyrin + H2O  (intracellular)
   Genes: MetaCyc_GH4X_437_MONOMER or MetaCyc_GH4X_1364_MONOMER or MetaCyc_GH4X_3153_MONOMER

948. MNXR8754_i, EC 5.1.3.3, 5.1.3.-
   beta-D-galactose <=> alpha-D-galactose  (intracellular)
   Genes: MetaCyc_GH4X_484_MONOMER

949. MNXR20373_i, EC 2.7.1.6
   H(+) + alpha-D-galactose 1-phosphate(2-) + ADP <=> ATP + alpha-D-galactose  (intracellular)

950. beta-Lactamhydrolase, EC 3.5.2.6
   beta-lactam + H2O <=> a substituted β-amino acid  (intracellular)
   Genes: MetaCyc_GH4X_2425_MONOMER or MetaCyc_GH4X_3204_MONOMER or MetaCyc_GH4X_3466_MONOMER or MetaCyc_GH4X_3699_MONOMER or MetaCyc_GH4X_5328_MONOMER or MetaCyc_GH4X_2161_MONOMER

951. Formyl-L-methionyl peptide amidohydrolase, EC 3.5.1.88
   H2O + formyl-L-methionyl peptide <=> H(+) + formate + methionyl peptide  (intracellular)
   Genes: MetaCyc_GH4X_585_MONOMER

952. glycinamide ribonucleotide transformylase, EC 2.1.2.-
   H(+) + N(2)-formyl-N(1)-(5-phospho-D-ribosyl)glycinamide(2-) + ADP + phosphate <=> ATP + formate + N(1)-(5-phospho-D-ribosyl)glycinamide(1-)  (intracellular)
   Genes: MetaCyc_GH4X_539_MONOMER or MetaCyc_GH4X_1937_MONOMER

953. GTP 7,8-8,9-dihydrolase, EC 3.5.4.16
   H2O + GTP <=> H(+) + formate + 7,8-dihydroneopterin 3'-triphosphate(4-)  (intracellular)
   Genes: MetaCyc_GH4X_4903_MONOMER

954. MNXR61838_i, EC 5.99.1.3
   ATP + double-stranded DNA <=> a negatively supercoiled DNA + ADP + phosphate  (intracellular)
   Genes: MetaCyc_GH4X_5489_MONOMER or MetaCyc_GH4X_14_MONOMER or MetaCyc_GH4X_15_MONOMER or MetaCyc_GH4X_5488_MONOMER

955. MNXR20040_i, EC 5.99.1.2
   a negatively supercoiled DNA <=> a relaxed DNA  (intracellular)
   Genes: MetaCyc_GH4X_5489_MONOMER or MetaCyc_GH4X_4931_MONOMER

956. MNXR62102_i, EC 2.5.1.17
   ATP + cob(I)yrinate a,c-diamide <=> adenosylcob(III)yrinate a,c-diamide + triphosphate(4-)  (intracellular)
   Genes: MetaCyc_GH4X_3985_MONOMER or MetaCyc_GH4X_2131_MONOMER

957. MNXR20312_i
   a protein with oxidized disulfide bonds <=> a protein with reduced sulfide groups  (intracellular)
   Genes: MetaCyc_GH4X_1510_MONOMER or MetaCyc_GH4X_3707_MONOMER

958. ATP:protein phosphotransferase, EC 2.7.1.13, 2.7.11.1, 2.7.11.10, 2.7.11.11, 2.7.11.12, 2.7.11.13, 2.7.11.17, 2.7.11.21, 2.7.11.22, 2.7.11.24, 2.7.11.25, 2.7.11.30, 2.7.11.8, 2.7.11.9, 2.7.12.1, 2.7.12.2
   ATP + protein polypeptide chain <=> a phosphoprotein + ADP  (intracellular)
   Genes: MetaCyc_GH4X_5985_MONOMER or MetaCyc_GH4X_5615_MONOMER or MetaCyc_GH4X_25_MONOMER or MetaCyc_GH4X_26_MONOMER or MetaCyc_GH4X_556_MONOMER or MetaCyc_GH4X_802_MONOMER or MetaCyc_GH4X_814_MONOMER or MetaCyc_GH4X_2968_MONOMER or MetaCyc_GH4X_3359_MONOMER or MetaCyc_GH4X_3490_MONOMER or MetaCyc_GH4X_4445_MONOMER or MetaCyc_GH4X_4476_MONOMER or MetaCyc_GH4X_4982_MONOMER or MetaCyc_GH4X_5151_MONOMER or MetaCyc_GH4X_5541_MONOMER

959. RXN-13908
   10-formyltetrahydrofolate-4a-carbinolamine: C20H21N7O8 <=> q-10-formyldihydrofolate: C20H19N7O7 + H2O  (intracellular)
   Genes: MetaCyc_GH4X_4158_MONOMER

960. MNXR23796_i
   CoA + ATP + (3R)-3-isopropenyl-6-oxoheptanoate <=> (3R)-3-isopropenyl-6-oxoheptanoyl-CoA + ADP + phosphate  (intracellular)

961. MNXR24324_i, EC 3.1.13.1
   AMP + RNase II substrate with no poly-A tail <=> RNase II poly-A substrate mRNA  (intracellular)
   Genes: MetaCyc_GH4X_1238_MONOMER or MetaCyc_GH4X_3653_MONOMER

962. MNXR61929_i, EC 4.1.99.3
   cyclobutadipyrimidine <=> DNA-Adjacent-Pyrimidines  (intracellular)
   Genes: MetaCyc_GH4X_2097_MONOMER

963. MNXR23805_i
   CoA + ATP + (3S)-3-isopropenyl-6-oxoheptanoate <=> (3S)-3-isopropenyl-6-oxoheptanoyl-CoA + ADP + phosphate  (intracellular)

964. MNXR32942_i, EC 5.3.1.5
   aldehydo-D-xylose <=> D-xylulose  (intracellular)

965. MNXR5372_i, EC 2.7.1.17
   H(+) + D-xylulose 5-phosphate(2-) + ADP <=> ATP + D-xylulose  (intracellular)
   Genes: MetaCyc_GH4X_2581_MONOMER or MetaCyc_GH4X_2849_MONOMER

966. MNXR63326_i
   H2O + 1D-myo-inositol (2) monophosphate <=> myo-inositol + phosphate  (intracellular)

967. MNXR37344_i, EC 3.1.3.25
   H2O + myo-inositol monophosphate <=> myo-inositol + phosphate  (intracellular)
   Genes: MetaCyc_GH4X_2246_MONOMER or MetaCyc_GH4X_2486_MONOMER

968. MNXR58022_i, EC 3.1.3.25
   H2O + 1D-myo-inositol 6-phosphate(2-) <=> myo-inositol + phosphate  (intracellular)

969. MNXR62244_i, EC 3.1.3.25
   myo-inositol + phosphate <=> 1D-myo-inositol (5)-monophosphate + H2O  (intracellular)

970. N-(6-aminohexanoyl)-6-aminohexanoate amidohydrolase, EC 3.5.1.46
   H2O + N-(6-aminohexanoyl)-6-aminohexanoic acid zwitterion <=> 2 6-aminohexanoic acid zwitterion  (intracellular)
   Genes: MetaCyc_GH4X_2033_MONOMER

971. MNXR63918_i, EC 3.1.2.-
   H2O + 3-trans,5-cis-tetradecadienoyl-CoA <=> H(+) + CoA + 3-trans,5-cis-tetradecadienoate  (intracellular)
   Genes: MetaCyc_GH4X_2037_MONOMER or MetaCyc_GH4X_3059_MONOMER or MetaCyc_GH4X_3123_MONOMER or MetaCyc_GH4X_4988_MONOMER

972. MNXR9339_i, EC 3.1.3.73
   H2O + adenosylcobalamin 5'-phosphate <=> adenosylcobalamin + phosphate  (intracellular)

973. MNXR20547_i, EC 1.5.99.11
   5-methyl-5,6,7,8-tetrahydromethanopterin + an oxidized factor F420 <=> a reduced cofactor F420 + 5,10-methylenetetrahydromethanopterin(3-)  (intracellular)
   Genes: MetaCyc_GH4X_3601_MONOMER

974. MNXR19297_i, EC 1.5.99.9
   H(+) + an oxidized factor F420 + 5,10-methylenetetrahydromethanopterin(3-) <=> a reduced cofactor F420 + 5,10-(methanylylidene)tetrahydromethanopterin(2-)  (intracellular)

975. MNXR24216_i, EC 3.2.2.20
   3-methyladenine + a DNA containing a purinic site <=> a DNA with alkylated adenine + H2O  (intracellular)
   Genes: MetaCyc_GH4X_4116_MONOMER

976. MNXR63873_i, EC 2.7.7.-
   single-stranded DNA <=> a short RNA Segment  (intracellular)
   Genes: MetaCyc_GH4X_3534_MONOMER

977. MNXR63871_i
   ADP + single-stranded DNA + phosphate <=> a supercoiled duplex DNA + ATP  (intracellular)
   Genes: MetaCyc_GH4X_5925_MONOMER or MetaCyc_GH4X_831_MONOMER or MetaCyc_GH4X_1429_MONOMER or MetaCyc_GH4X_1435_MONOMER or MetaCyc_GH4X_1995_MONOMER or MetaCyc_GH4X_2568_MONOMER or MetaCyc_GH4X_3964_MONOMER or MetaCyc_GH4X_4458_MONOMER or MetaCyc_GH4X_4793_MONOMER or MetaCyc_GH4X_5412_MONOMER

978. MNXR62226_i, EC 4.1.2.25
   glycolaldehyde + 2-amino-6-(hydroxymethyl)-7,8-dihydropteridin-4-ol <=> 7,8-dihydromonapterin  (intracellular)
   Genes: MetaCyc_GH4X_4901_MONOMER

979. MNXR22310_i, EC 5.3.3.1
   cholest-4-en-3-one <=> cholest-5-en-3-one  (intracellular)
   Genes: MetaCyc_GH4X_4224_MONOMER

980. MNXR61487_i, EC 2.1.1.63
   a DNA containing 6-O-methylguanine + peptidyl-cysteine <=> DNA (without 6-O-methylguanine) + a protein-S-methyl-L-cysteine  (intracellular)
   Genes: MetaCyc_GH4X_3979_MONOMER or MetaCyc_GH4X_3980_MONOMER

981. MNXR63890_i, EC 3.2.1.52
   N-acetyl-beta-D-glucosamine + 1,6-anhydro-N-acetyl-beta-muramate <=> N-acetyl-β-D-glucosamine(anhydrous)-N-acetylmuramate + H2O  (intracellular)
   Genes: MetaCyc_GH4X_242_MONOMER

982. MNXR62415_i, EC 3.2.1.52
   H2O + an N-acetyl-D-galactosalaminyl-[glycoprotein] <=> Polysaccharide + N-acetyl-beta-D-galactosamine  (intracellular)
   Genes: MetaCyc_GH4X_242_MONOMER

983. MNXR22368_i, EC 5.3.3.1
   3-oxo-24-ethyl-cholest-5-ene <=> 3-oxo-24-ethyl-cholest-4-ene  (intracellular)

984. MNXR23433_i, EC 3.1.8.1
   H2O + parathion-methyl <=> 2 H(+) + dimethylthiophosphate + 4-nitrophenolate  (intracellular)
   Genes: MetaCyc_GH4X_237_MONOMER

985. RXN-14006
   S-methyl-5-thio-D-ribulose 1-phosphate(2-) <=> 1-methylthio-xylulose 5-phosphate: C6H11O7PS  (intracellular)

986. R03979, EC 3.1.8.1
   H2O + aryl dialkyl phosphate <=> phenol + dialkyl phosphate  (intracellular)
   Genes: MetaCyc_GH4X_237_MONOMER

987. aryl-sulfate sulfohydrolase, EC 3.1.6.1
   H(+) + phenol + sulfate <=> aryl sulfate + H2O  (intracellular)
   Genes: MetaCyc_GH4X_402_MONOMER or MetaCyc_GH4X_915_MONOMER or MetaCyc_GH4X_1048_MONOMER or MetaCyc_GH4X_1291_MONOMER or MetaCyc_GH4X_4077_MONOMER or MetaCyc_GH4X_4227_MONOMER

988. MNXR9565_i, EC 1.14.11.34
   H(+) + H2O + guanidine + (S)-1-pyrroline-5-carboxylate <=> H(+) + N(omega)-hydroxyarginine  (intracellular)

989. trans,octacis-decaprenylphospho-beta-D-ribofuranose:FAD 2-oxidoreductase, EC 1.1.98.3
   H(+) + trans,octacis-decaprenylphospho-beta-D-erythro-pentofuranosid-2-ulose + FADH2 <=> H(+) + trans,octacis-decaprenylphospho-beta-D-ribofuranose + FAD  (intracellular)
   Genes: MetaCyc_GH4X_5144_MONOMER

990. AMINOPARATHION-PHOSPHATASE-RXN
   amino-parathion: C10H16NO3PS + H2O <=> H(+) + diethylthiophosphate + 4-aminophenol  (intracellular)
   Genes: MetaCyc_GH4X_237_MONOMER

991. MNXR62032_i, EC 5.1.99.1
   (S)-methylmalonyl-CoA <=> (R)-methylmalonyl-CoA  (intracellular)
   Genes: MetaCyc_GH4X_3974_MONOMER

992. MNXR20475_i, EC 2.7.1.95
   H(+) + a kanamycin-3-phosphate + ADP <=> kanamycins + ATP  (intracellular)
   Genes: MetaCyc_GH4X_203_MONOMER or MetaCyc_GH4X_1537_MONOMER or MetaCyc_GH4X_1593_MONOMER or MetaCyc_GH4X_1618_MONOMER or MetaCyc_GH4X_1863_MONOMER or MetaCyc_GH4X_1958_MONOMER or MetaCyc_GH4X_2070_MONOMER or MetaCyc_GH4X_2086_MONOMER or MetaCyc_GH4X_2548_MONOMER or MetaCyc_GH4X_2574_MONOMER or MetaCyc_GH4X_3843_MONOMER or MetaCyc_GH4X_5110_MONOMER

993. MNXR61653_i, EC 3.1.26.11
   H2O + a tRNA precursor <=> mature tRNA + a single-stranded oligoribonucleotide  (intracellular)
   Genes: MetaCyc_GH4X_3607_MONOMER

994. MNXR21669_i, EC 4.2.1.-
   H2O + 5-chloro-4-hydroxy-2-oxopentanoate <=> 5-chloro-5-deoxy-D-ribonate  (intracellular)
   Genes: MetaCyc_GH4X_158_MONOMER

995. MNXR21666_i
   H(+) + 5-chloro-5-deoxy-D-ribonate <=> 5-chloro-5-deoxy-D-ribono-γ-lactone + H2O  (intracellular)

996. MNXR24206_i, EC 2.7.7.-
   an insertion sequence element IS30 <=> an insertion sequence IS30 with integrated transposon  (intracellular)
   Genes: MetaCyc_GH4X_5882_MONOMER or MetaCyc_GH4X_3267_MONOMER

997. MNXR9193_i, EC 5.4.99.28
   a tRNA pseudouridine32 <=> a tRNA uridine32  (intracellular)
   Genes: MetaCyc_GH4X_3175_MONOMER

998. MNXR9197_i, EC 5.4.99.20
   a 23S rRNA pseudouridine2457 <=> a 23S rRNA uridine2457  (intracellular)
   Genes: MetaCyc_GH4X_3175_MONOMER

999. MNXR9199_i, EC 5.4.99.22
   a pseudouridine2605 in 23S rRNA <=> a 23S rRNA uridine2605  (intracellular)
   Genes: MetaCyc_GH4X_2991_MONOMER or MetaCyc_GH4X_3175_MONOMER

1000. MNXR21745_i, EC 5.4.99.24
   a 23S rRNA pseudouridine955/2504/2580 <=> a 23S rRNA uridine955/2504/2580  (intracellular)
   Genes: MetaCyc_GH4X_3175_MONOMER

1001. MNXR9198_i, EC 5.4.99.21
   a 23S rRNA pseudouridine2604 <=> a uridine2604 in 23S rRNA  (intracellular)
   Genes: MetaCyc_GH4X_3175_MONOMER

1002. MNXR21744_i, EC 5.4.99.23
   a 23S rRNA pseudouridine1911/1915/1917 <=> a 23S rRNA uridine1911/1915/1917  (intracellular)
   Genes: MetaCyc_GH4X_3175_MONOMER

1003. MNXR63919_i
   3-trans,5-cis-tetradecadienoyl-CoA <=> 2-trans,5-cis-tetradecadienoyl-CoA  (intracellular)

1004. MNXR24269_i
   H2O + 2-trans,5-cis-tetradecadienoyl-CoA <=> 3-hydroxy-5-cis-tetradecenoyl-CoA  (intracellular)
   Genes: MetaCyc_GH4X_190_MONOMER or MetaCyc_GH4X_1822_MONOMER or MetaCyc_GH4X_1823_MONOMER or MetaCyc_GH4X_1824_MONOMER or MetaCyc_GH4X_1826_MONOMER or MetaCyc_GH4X_1956_MONOMER or MetaCyc_GH4X_2726_MONOMER or MetaCyc_GH4X_2821_MONOMER or MetaCyc_GH4X_3295_MONOMER or MetaCyc_GH4X_3642_MONOMER or MetaCyc_GH4X_3870_MONOMER or MetaCyc_GH4X_3926_MONOMER or MetaCyc_GH4X_4529_MONOMER

1005. MNXR49336_i, EC 5.2.1.8
   peptidylproline (ω = 180) <=> peptidylproline (ω = 0)  (intracellular)
   Genes: MetaCyc_GH4X_2346_MONOMER or MetaCyc_GH4X_2347_MONOMER or MetaCyc_GH4X_4580_MONOMER or MetaCyc_GH4X_20_MONOMER

1006. MNXR56429_i, EC 3.1.3.3
   H(+) + serine zwitterion + phosphate <=> H(+) + O-phosphonatooxyserine(2-) + H2O  (intracellular)
   Genes: MetaCyc_GH4X_1911_MONOMER or MetaCyc_GH4X_5964_MONOMER

1007. MNXR2316_i, EC 6.3.3.2
   (6R)-5,10-methenyltetrahydrofolate + ADP + phosphate <=> (6S)-5-formyltetrahydrofolate(2-) + ATP  (intracellular)
   Genes: MetaCyc_GH4X_4419_MONOMER

1008. MNXR61689_i, EC 3.2.1.14
   H2O + chitin <=> chitodextrin  (intracellular)
   Genes: MetaCyc_GH4X_3443_MONOMER

1009. MNXR62644_i, EC 3.2.1.14
   H2O + chitodextrin <=> beta-D-GlcpNAc-(1->4)-beta-D-GlcpNAc-(1->4)-beta-D-GlcpNAc  (intracellular)
   Genes: MetaCyc_GH4X_3443_MONOMER

1010. MNXR62645_i, EC 3.2.1.52
   H2O + beta-D-GlcpNAc-(1->4)-beta-D-GlcpNAc-(1->4)-beta-D-GlcpNAc <=> N-acetyl-D-glucosamine + N,N'-diacetylchitobiose  (intracellular)
   Genes: MetaCyc_GH4X_242_MONOMER

1011. MNXR62643_i, EC 3.2.1.14
   H2O + chitodextrin <=> N,N'-diacetylchitobiose  (intracellular)
   Genes: MetaCyc_GH4X_3443_MONOMER

1012. MNXR24194_i, EC 5.99.1.-
   a DNA segment <=> a DNA segment in reverse orientation  (intracellular)
   Genes: MetaCyc_GH4X_6032_MONOMER or MetaCyc_GH4X_2206_MONOMER or MetaCyc_GH4X_3222_MONOMER or MetaCyc_GH4X_3251_MONOMER or MetaCyc_GH4X_3620_MONOMER or MetaCyc_GH4X_3924_MONOMER or MetaCyc_GH4X_4082_MONOMER or MetaCyc_GH4X_4339_MONOMER

1013. MNXR20028_i, EC 4.2.99.18
   a 3'-terminal unsaturated sugar + a 5'-phosphopolynucleotide <=> a DNA containing abasic site  (intracellular)
   Genes: MetaCyc_GH4X_4951_MONOMER or MetaCyc_GH4X_1236_MONOMER

1014. MNXR24138_i, EC 4.2.99.18
   a DNA containing a apyrimidinic site <=> a damaged DNA pyrimidine  (intracellular)
   Genes: MetaCyc_GH4X_4951_MONOMER or MetaCyc_GH4X_1236_MONOMER

1015. MNXR11325_i, EC 2.7.8.26
   H(+) + GMP(3-) + adenosylcobalamin 5'-phosphate <=> adenosylcobinamide-GDP + alpha-ribazole 5'-phosphate(2-)  (intracellular)
   Genes: MetaCyc_GH4X_3393_MONOMER

1016. cutin hydrolase, EC 3.1.1.74
   H2O + cutins <=> a cutin monomer  (intracellular)
   Genes: MetaCyc_GH4X_1141_MONOMER

1017. MNXR48354_i, EC 5.4.99.12
   a tRNA pseudouridine38-40 <=> a tRNA uridine38-40  (intracellular)
   Genes: MetaCyc_GH4X_1140_MONOMER

1018. MNXR61609_i, EC 2.7.1.156
   H(+) + a purine diphosphate + adenosylcobinamide phosphate(1-) <=> a purine triphosphate + adenosylcobinamide  (intracellular)
   Genes: MetaCyc_GH4X_3391_MONOMER

1019. MNXR61842_i, EC 6.3.1.10
   H(+) + adenosylcobinamide + ADP + phosphate <=> 1-amino-propan-2-ol + ATP + adenosylcobyrate  (intracellular)
   Genes: MetaCyc_GH4X_3437_MONOMER

1020. MNXR20037_i, EC 5.3.3.14
   a cis-Δ3-decenoyl-[acp] <=> a trans-Δ2-decenoyl-[acp]  (intracellular)

1021. BIOMASS_REACTION
   glycine + L-tyrosine zwitterion + L-aspartate(1-) + L-lysinium(1+) + L-threonine zwitterion + L-isoleucine zwitterion + L-leucine zwitterion + L-valine zwitterion + L-argininium(1+) + L-asparagine zwitterion + glutamate(1-) + L-glutamine zwitterion + L-proline + L-histidine zwitterion + L-alanine zwitterion + L-serine + L-cysteine zwitterion + L-methionine zwitterion + L-phenylalanine + L-tryptophan zwitterion + AMP + GMP(3-) + CMP + UMP(2-) + dAMP + dGMP(2-) + dCMP(2-) + dTMP + glycogen + ATP => ADP + phosphate + biomass  (biomass)

1022. MNXR24448_i, EC 2.3.1.-
   arabinogalactan-trans-keto-mycolate + alpha,alpha-trehalose <=> a mycobacterial arabinogalactan + trehalose-trans-keto-mono-mycolate  (intracellular)
   Genes: MetaCyc_GH4X_5159_MONOMER

1023. MNXR24447_i, EC 2.3.1.-
   arabinogalactan-cis-keto-mycolate + alpha,alpha-trehalose <=> a mycobacterial arabinogalactan + trehalose-cis-keto-mono-mycolate  (intracellular)
   Genes: MetaCyc_GH4X_5159_MONOMER

1024. MNXR24446_i, EC 2.3.1.-
   arabinogalactan-trans-methoxy-mycolate + alpha,alpha-trehalose <=> a mycobacterial arabinogalactan + trehalose-trans-methoxy-mono-mycolate  (intracellular)
   Genes: MetaCyc_GH4X_5159_MONOMER

1025. MNXR24445_i, EC 2.3.1.-
   arabinogalactan-cis-methoxy-mycolate + alpha,alpha-trehalose <=> a mycobacterial arabinogalactan + trehalose-cis-methoxy-mono-mycolate  (intracellular)
   Genes: MetaCyc_GH4X_5159_MONOMER

1026. MNXR24444_i, EC 2.3.1.-
   alpha,alpha'-trehalose 6-mycolate + a mycobacterial arabinogalactan <=> mycolyl-arabinogalactan-peptidoglycan complex + alpha,alpha-trehalose  (intracellular)
   Genes: MetaCyc_GH4X_5159_MONOMER

1027. MNXR24423_i, EC 2.3.1.-
   alpha,alpha-trehalose + trehalose-trans-keto-di-mycolate <=> 2 trehalose-trans-keto-mono-mycolate  (intracellular)
   Genes: MetaCyc_GH4X_5159_MONOMER

1028. MNXR24422_i, EC 2.3.1.-
   alpha,alpha-trehalose + trehalose-cis-keto-di-mycolate <=> 2 trehalose-cis-keto-mono-mycolate  (intracellular)
   Genes: MetaCyc_GH4X_5159_MONOMER

1029. MNXR24421_i, EC 2.3.1.-
   alpha,alpha-trehalose + trehalose-trans-methoxy-di-mycolate <=> 2 trehalose-trans-methoxy-mono-mycolate  (intracellular)
   Genes: MetaCyc_GH4X_5159_MONOMER

1030. MNXR24420_i, EC 2.3.1.-
   alpha,alpha-trehalose + trehalose-cis-methoxy-di-mycolate <=> 2 trehalose-cis-methoxy-mono-mycolate  (intracellular)
   Genes: MetaCyc_GH4X_5159_MONOMER

1031. alpha,alpha'-trehalose-6-mycolate:alpha,alpha'-trehalose-6-mycolate 6'-mycolyltransferase, EC 2.3.1.122
   alpha,alpha-trehalose + alpha,alpha'-trehalose 6,6'-bismycolate <=> 2 alpha,alpha'-trehalose 6-mycolate  (intracellular)
   Genes: MetaCyc_GH4X_5159_MONOMER

1032. MNXR24432_i, EC 3.1.3.12
   alpha,alpha'-trehalose 6-mycolate + phosphate <=> 6-O-mycolyl-trehalose-6-phosphate + H2O  (intracellular)

1033. MNXR19557_i, EC 2.7.1.63
   beta-D-glucose + long chain polyphosphate <=> beta-D-glucose 6-phosphate(2-) + long chain polyphosphate  (intracellular)
   Genes: MetaCyc_GH4X_2245_MONOMER

1034. MNXR20651_i, EC 2.7.4.1
   ATP + long chain polyphosphate <=> long chain polyphosphate + ADP  (intracellular)
   Genes: MetaCyc_GH4X_1984_MONOMER

1035. MNXR19827_i, EC 3.4.11.-, 3.4.11.2, 3.4.21.-
   polypeptide <=> 2 polypeptide  (intracellular)
   Genes: MetaCyc_GH4X_3709_MONOMER